ethanol degradation I in an organism or community that the file does not name
Subsystem of MGYG000316747.gff (ParkinsonLab/ChickenGIT_modeling), a genome-scale metabolic model of an organism or community that the file does not name. It holds 19 reactions and 6 genes.

reaction | equation | compartment | EC | gene rule | PMID
Ethanol:NAD+ oxidoreductase | NAD + Ethanol <-> H+ + NADH + Acetaldehyde | cytosol | 1.1.1.1 | MGYG000316747_2_103519_106179 | -
acetaldehyde:NAD+ oxidoreductase (CoA-acetylating) | NAD + CoA + Acetaldehyde <-> H+ + Acetyl-CoA + NADH | cytosol | 1.2.1.10 | MGYG000316747_2_103579_106170 | -
Glycerol:NAD+ oxidoreductase | NAD + Glycerol <-> H+ + NADH + D-Glyceraldehyde | cytosol | 1.1.1.1 | MGYG000316747_28_17714_16878 or MGYG000316747_2_103519_106179 or MGYG000316747_3_54326_53493 | -
butanal:NAD+ oxidoreductase (CoA-acylating) | NAD + CoA + Butanal <-> H+ + NADH + Butyryl-CoA | cytosol | 1.2.1.57 | MGYG000316747_2_103579_106161 | -
Retinol:NAD+ oxidoreductase | NAD + Retinol <-> H+ + NADH + Retinal | cytosol | 1.1.1.1 | MGYG000316747_2_103519_106179 | -
Propane-1,3-diol:NAD+ 1-oxidoreductase | H+ + NADH + Propanal <-> NAD + Optal | cytosol | 1.1.1.1 | MGYG000316747_2_103519_106179 or MGYG000316747_6_27272_26133 | -
Phenylethylalcohol:NAD+ oxidoreductase | NAD + 2-phenylethanol <-> H+ + NADH + alpha-Tolualdehyde | cytosol | 1.1.1.1 | MGYG000316747_2_103519_106179 | -
4-Hydroxyphenylethanol:NAD+ oxidoreductase | NAD + Tyrosol <-> H+ + NADH + 4-Hydroxyphenylacetaldehyde | cytosol | 1.1.1.1 | MGYG000316747_2_103519_106179 | -
rxn03282 | NAD + 5beta-Cholestane-3alpha,7alpha,26-triol <-> H+ + NADH + 3alpha,7alpha-Dihydroxy-5beta-cholestan-26-al | cytosol | 1.1.1.1 | MGYG000316747_2_103519_106179 | -
3,4-Dihydroxyphenylethyleneglycol:NAD+ oxidoreductase | NAD + 3,4-Dihydroxyphenylethyleneglycol <-> H+ + NADH + 3,4-Dihydroxymandelaldehyde | cytosol | 1.1.1.1 | MGYG000316747_2_103519_106179 | -
3-Methylbutanol:NAD(P) oxidoreductase | NAD + Isoamyl alcohol <-> H+ + NADH + 3-Methylbutanal | cytosol | 1.1.1.1 | MGYG000316747_2_103519_106179 | -
1-hydroxymethylnaphthalene:NAD+ oxidoreductase | NAD + 1-Naphthalenemethanol <-> H+ + NADH + 1-Naphthaldehyde | cytosol | 1.1.1.1 | MGYG000316747_2_103519_106179 | -
(2-naphthyl)methanol:NAD+ oxidoreductase | NAD + (2-Naphthyl)methanol <-> H+ + NADH + 2-Naphthaldehyde | cytosol | 1.1.1.1 | MGYG000316747_2_103519_106179 | -
Trichloroethanol:NAD+ oxidoreductase | H+ + NADH + Chloral hydrate -> H2O + NAD + Trichloroethanol | cytosol | 1.1.1.1 | MGYG000316747_2_103519_106179 | -
alcophosphamide:NAD+ oxidoreductase | H+ + NADH + Aldophosphamide <-> NAD + Alcophosphamide | cytosol | 1.1.1.1 | MGYG000316747_2_103519_106179 | -
2-phenyl-1,3-propanediol monocarbamate:NAD+ oxidoreductase | NAD + 2-Phenyl-1,3-propanediol monocarbamate <-> H+ + NADH + 3-Carbamoyl-2-phenylpropionaldehyde | cytosol | 1.1.1.1 | MGYG000316747_2_103519_106179 | -
4-hydroxy-5-phenyltetrahydro-1,3-oxazin-2-one:NAD+ oxidoreductase | NAD + 4-Hydroxy-5-phenyltetrahydro-1,3-oxazin-2-one <-> H+ + NADH + 5-Phenyl-1,3-oxazinane-2,4-dione | cytosol | 1.1.1.1 | MGYG000316747_2_103519_106179 | -
trans-3-Chloro-2-propene-1-ol:NAD+ oxidoreductase | NAD + trans-3-Chloro-2-propene-1-ol <-> H+ + NADH + 3-Chloroallyl aldehyde | cytosol | 1.1.1.1 | MGYG000316747_2_103519_106179 | -
cis-3-Chloro-2-propene-1-ol:NAD+ oxidoreductase | NAD + cis-3-Chloro-2-propene-1-ol <-> H+ + NADH + cis-3-Chloroallyl aldehyde | cytosol | 1.1.1.1 | MGYG000316747_2_103519_106179 | -